gluconeogenesis II (Methanobacterium thermoautotrophicum) in Alistipes putredinis DSM 17216
Subsystem of Generated by homology with MetaCyc database (JunGeng/Microbiota-D3), a genome-scale metabolic model of Alistipes putredinis DSM 17216. It holds 7 reactions and 7 genes.

- 2-phospho-D-glycerate <=> 3-phospho-D-glycerate in the system. 2,3-bisphosphoglycerate-independent phosphoglycerate mutase;2,3-bisphosphoglycerate-dependent phosphoglycerate mutase;cofactor-independent phosphoglycerate mutase (EC 5.4.2.12), encoded by gpmI [WP_040293341.1].
- 2-phospho-D-glycerate <=> phosphoenolpyruvate + H2O in the system. enolase;phosphoglycerate enolase;phosphopyruvate hydratase (EC 4.2.1.11), encoded by eno [WP_022460427.1].
- ADP + phosphoenolpyruvate + H+ => ATP + pyruvate in the system. pyruvate kinase (EC 2.7.1.40), encoded by pyk [WP_004328938.1].
- CoA + 2 Oxidized-ferredoxins + pyruvate <=> acetyl-CoA + CO2 + H+ + 2 Reduced-ferredoxins in the system. pyruvate synthase;pyruvate:ferredoxin oxidoreductase;pyruvate ferredoxin oxidoreductase;pyruvate-ferredoxin oxidoreductase (EC 1.2.7.1), encoded by nifJ [WP_004328900.1].
- ATP + hydrogencarbonate + pyruvate => ADP + oxaloacetate + H+ + phosphate in the system. pyruvate carboxylase (EC 6.4.1.1), encoded by ALIPUT_RS01875 [WP_004327923.1].
- D-glyceraldehyde 3-phosphate <=> glycerone phosphate in the system. triose phosphate isomerase;D-glyceraldehyde-3-phosphate aldose-ketose-isomerase;triosephosphate isomerase;triose-phosphate isomerase (EC 5.3.1.1), encoded by tpiA [WP_040293727.1].
- D-glucose-6-phosphate <=> beta-D-fructofuranose 6-phosphate in the system. phosphohexose isomerase;phosphoglucose isomerase;glucose-6-phosphate isomerase;Glucose-6-phosphate isomerase;glucose 6-phosphate isomerase (EC 5.3.1.9), encoded by ALIPUT_RS11220 [WP_004330107.1].

Genes: gpmI, nifJ, eno, tpiA, ALIPUT_RS01875, ALIPUT_RS11220, pyk